A KEGG organism pathway
Organism: Stenotrophomonas sp. LM091 (Prokaryotes > Bacteria > other Gammaproteobacteria > Stenotrophomonas)
The steps and any description are KEGG's general ones. This genome's genes are matched to them by orthology.

Reactions:
* Succinate semialdehyde => Succinate. Succinate semialdehyde + NAD+ + H2O <=> Succinate + NADH + H+ (R00713, EC 1.2.1.16). Catalysed by succinate-semialdehyde dehydrogenase / glutarate-semialdehyde dehydrogenase: BIZ42_00275, BIZ42_15845.
* Succinate semialdehyde => Succinate. Succinate semialdehyde + NADP+ + H2O <=> Succinate + NADPH + H+ (R00714, EC 1.2.1.16, 1.2.1.79). Catalysed by succinate-semialdehyde dehydrogenase / glutarate-semialdehyde dehydrogenase: BIZ42_00275, BIZ42_15845.
* L-Glutamate <=> Ammonia + 2-Oxoglutarate. L-Glutamate + NAD+ + H2O <=> 2-Oxoglutarate + Ammonia + NADH + H+ (R00243, EC 1.4.1.2). Catalysed by glutamate dehydrogenase: BIZ42_02630.
* L-Glutamate <=> Ammonia + 2-Oxoglutarate. L-Glutamate + NADP+ + H2O <=> 2-Oxoglutarate + Ammonia + NADPH + H+ (R00248, EC 1.4.1.13, 1.4.1.4). Catalysed by glutamate dehydrogenase (NADP+): BIZ42_06150; glutamate synthase (NADPH) large chain: BIZ42_09935; glutamate synthase (NADPH) small chain: BIZ42_09930.
* L-Glutamine + 2-Oxoglutarate => L-Glutamate. 2 L-Glutamate + NADP+ <=> L-Glutamine + 2-Oxoglutarate + NADPH + H+ (R00114, EC 1.4.1.13). Catalysed by glutamate synthase (NADPH) large chain: BIZ42_09935; glutamate synthase (NADPH) small chain: BIZ42_09930.
* L-Glutamate => L-Glutamine. ATP + L-Glutamate + Ammonia <=> ADP + Orthophosphate + L-Glutamine (R00253, EC 6.3.1.2). Catalysed by glutamine synthetase: BIZ42_10130, BIZ42_15820.
* L-Glutamine => Ammonia + L-Glutamate. L-Glutamine + H2O <=> L-Glutamate + Ammonia (R00256, EC 6.3.5.5). Catalysed by carbamoyl-phosphate synthase large subunit: BIZ42_18295; carbamoyl-phosphate synthase small subunit: BIZ42_18285.
* L-Glutamine => Carbamoyl phosphate. 2 ATP + L-Glutamine + HCO3- + H2O <=> 2 ADP + Orthophosphate + L-Glutamate + Carbamoyl phosphate (R00575, EC 6.3.5.5). Catalysed by carbamoyl-phosphate synthase large subunit: BIZ42_18295; carbamoyl-phosphate synthase small subunit: BIZ42_18285.
* 2-Oxoglutaramate => 2-Oxoglutarate. 2-Oxoglutaramate + H2O <=> 2-Oxoglutarate + Ammonia (R00269, EC 3.5.1.3). Catalysed by omega-amidase: BIZ42_03085.
* L-Glutamine => D-Glucosamine 6-phosphate. L-Glutamine + D-Fructose 6-phosphate <=> L-Glutamate + D-Glucosamine 6-phosphate (R00768, EC 2.6.1.16). Catalysed by glutamine---fructose-6-phosphate transaminase (isomerizing): BIZ42_06695, BIZ42_07085.
* L-Glutamine => 5-Phosphoribosylamine. 5-Phosphoribosylamine + Diphosphate + L-Glutamate <=> L-Glutamine + 5-Phospho-alpha-D-ribose 1-diphosphate + H2O (R01072, EC 2.4.2.14). Catalysed by amidophosphoribosyltransferase: BIZ42_13310.
* (S)-1-Pyrroline-5-carboxylate <=> L-Glutamate. (S)-1-Pyrroline-5-carboxylate + NAD+ + 2 H2O <=> L-Glutamate + NADH + H+ (R00707, EC 1.2.1.88). Catalysed by RHH-type transcriptional regulator, proline utilization regulon repressor / proline dehydrogenase / delta 1-pyrroline-5-carboxylate dehydrogenase: BIZ42_11140.
* (S)-1-Pyrroline-5-carboxylate <=> L-Glutamate. (S)-1-Pyrroline-5-carboxylate + NADP+ + 2 H2O <=> L-Glutamate + NADPH + H+ (R00708, EC 1.2.1.88). Catalysed by RHH-type transcriptional regulator, proline utilization regulon repressor / proline dehydrogenase / delta 1-pyrroline-5-carboxylate dehydrogenase: BIZ42_11140.
* L-Alanine <=> Pyruvate. L-Alanine + 2-Oxoglutarate <=> Pyruvate + L-Glutamate (R00258, EC 2.6.1.2). Catalysed by alanine-synthesizing transaminase: BIZ42_06430.
* 2-Oxosuccinamate => Oxaloacetate. 2-Oxosuccinamate + H2O <=> Oxaloacetate + Ammonia (R00348, EC 3.5.1.3). Catalysed by omega-amidase: BIZ42_03085.
* L-Asparagine => L-Aspartate. L-Asparagine + H2O <=> L-Aspartate + Ammonia (R00485, EC 3.5.1.1). Catalysed by L-asparaginase: BIZ42_12845; L-asparaginase / beta-aspartyl-peptidase: BIZ42_12940.
* L-Aspartate <=> L-Asparagine. ATP + L-Aspartate + L-Glutamine + H2O <=> AMP + Diphosphate + L-Asparagine + L-Glutamate (R00578, EC 6.3.5.4). Catalysed by asparagine synthase (glutamine-hydrolysing): BIZ42_02810.
* L-Aspartate => N6-(1,2-Dicarboxyethyl)-AMP. GTP + IMP + L-Aspartate <=> GDP + Orthophosphate + N6-(1,2-Dicarboxyethyl)-AMP (R01135, EC 6.3.4.4). Catalysed by adenylosuccinate synthase: BIZ42_04675.
* N6-(1,2-Dicarboxyethyl)-AMP => Fumarate. N6-(1,2-Dicarboxyethyl)-AMP <=> Fumarate + AMP (R01083, EC 4.3.2.2). Catalysed by adenylosuccinate lyase: BIZ42_02760.
* L-Aspartate => N-Carbamoyl-L-aspartate. Carbamoyl phosphate + L-Aspartate <=> Orthophosphate + N-Carbamoyl-L-aspartate (R01397, EC 2.1.3.2). Catalysed by aspartate carbamoyltransferase catalytic subunit: BIZ42_14055.
* L-Aspartate => N-(L-Arginino)succinate. ATP + L-Citrulline + L-Aspartate <=> AMP + Diphosphate + N-(L-Arginino)succinate (R01954, EC 6.3.4.5). Catalysed by argininosuccinate synthase: BIZ42_03285.
* N-(L-Arginino)succinate => Fumarate. N-(L-Arginino)succinate <=> Fumarate + L-Arginine (R01086, EC 4.3.2.1). Catalysed by argininosuccinate lyase: BIZ42_03260.

Other genes on the map:
* asnB (BIZ42_15505): asparagine synthase

This pathway is Alanine, aspartate and glutamate metabolism - Stenotrophomonas sp. LM091.
KEGG pathway slm00250
Class: Metabolism > Amino acid metabolism
